One subsystem of 156 (SBRG/bigg_models), a genome-scale metabolic model of an organism or community that the file does not name: 7 reactions and 1 gene.

reaction | equation | compartment | EC | gene rule | PMID
Cyanate transport via proton symport (periplasm) | H+ [periplasm] + Cyanate [periplasm] → H+ [cytosol] + Cyanate [cytosol] | several | - | - | -
S-methylmethionine permease (periplasm) | S-Methyl-L-methionine [periplasm] + H+ [periplasm] → S-Methyl-L-methionine [cytosol] + H+ [cytosol] | several | - | - | -
2-O-alpha-mannosyl-D-glycerate transport via PEP:Pyr PTS (periplasm) | Phosphoenolpyruvate [cytosol] + 2(alpha-D-Mannosyl)-D-glycerate [periplasm] → Pyruvate [cytosol] + 2(alpha-D-Mannosyl-6-phosphate)-D-glycerate [cytosol] | several | - | - | -
3-hydroxycinnamic acid transport via proton symport, reversible (periplasm) | 3-hydroxycinnamic acid [periplasm] + H+ [periplasm] ⇌ H+ [cytosol] + 3-hydroxycinnamic acid [cytosol] | several | - | - | -
Psicoselysine transport via proton symport (periplasm) | H+ [periplasm] + psicoselysine [periplasm] → psicoselysine [cytosol] + H+ [cytosol] | several | - | - | -
Indole transport via proton symport, irreversible (periplasm) | H+ [cytosol] + Indole [cytosol] → H+ [periplasm] + Indole [periplasm] | several | - | LF82_0024 | -
3-(3-hydroxyphenyl)propionate transport via proton symport, reversible (periplasm) | 3-(3-hydroxy-phenyl)propionate [periplasm] + H+ [periplasm] ⇌ H+ [cytosol] + 3-(3-hydroxy-phenyl)propionate [cytosol] | several | - | - | -

Subsystem: Inner Membrane